One subsystem of BY (cumbof/muODE), a genome-scale metabolic model of an organism or community that the file does not name: 3 reactions and 2 genes.

reaction | equation | compartment | EC | gene rule | PMID
4-amino-2-methyl-5-phosphomethylpyrimidine synthetase | H2O + NAD + AIR → 4 H+ + NADH + 2 Formate + 4-Amino-5-phosphomethyl-2-methylpyrimidine | cytosol | 4.1.99.17 | CM170637_1_250 | -
ATP:4-amino-2-methyl-5-phosphomethylpyrimidine phosphotransferase | H+ + ATP + 4-Amino-5-phosphomethyl-2-methylpyrimidine ⇌ ADP + 4-Amino-2-methyl-5-diphosphomethylpyrimidine | cytosol | 2.7.4.7 | CM170637_1_253 | -
thiC (gene name) | S-Adenosyl-L-methionine + AIR → 2 H+ + L-Methionine + Formate + 4-Amino-5-phosphomethyl-2-methylpyrimidine + 5'-Deoxyadenosine + CO | cytosol | 4.1.99.17 | CM170637_1_250 | -

Genes: CM170637_1_253, CM170637_1_250

Subsystem: 4-amino-2-methyl-5-diphosphomethylpyrimidine biosynthesis